A KEGG organism pathway
Organism: Sinomicrobium kalidii (Prokaryotes > Bacteria > Bacteroidota > Sinomicrobium)
Genes are placed on KEGG's reference pathway by orthology. The organism may not use every step.
Only part of this genome's gene assignments is listed here. (part 2 of 4)

## Reaction sequence 18
3. dTDP-4-oxo-6-deoxy-D-glucose <=> dTDP-4-dehydro-beta-L-rhamnose (R06514, EC 5.1.3.13). Catalysed by dTDP-4-dehydrorhamnose 3,5-epimerase: rfbC (LS482_11665).
4. dTDP-4-dehydro-beta-L-rhamnose <=> dTDP-L-rhamnose. dTDP-L-rhamnose + NADP+ <=> dTDP-4-dehydro-beta-L-rhamnose + NADPH + H+ (R02777, EC 1.1.1.133). Catalysed by dTDP-4-dehydrorhamnose reductase: rfbD (LS482_11670).

## Reaction sequence 19
1. Octanoyl-[acp] <=> [Lipoyl-carrier protein E2]-N6-octanoyl-L-lysine. Octanoyl-[acp] + Lipoyl-carrier protein E2 <=> [Lipoyl-carrier protein E2]-N6-octanoyl-L-lysine + Acyl-carrier protein (R12427, EC 2.3.1.181). Catalysed by lipoyl(octanoyl) transferase: lipB (LS482_14050).
2. [Lipoyl-carrier protein E2]-N6-octanoyl-L-lysine <=> Enzyme N6-(dihydrolipoyl)lysine. [Lipoyl-carrier protein E2]-N6-octanoyl-L-lysine + [Fe-S] cluster scaffold protein carrying a [4Fe-4S]2+ cluster + 2 S-Adenosyl-L-methionine + 2 Reduced [2Fe-2S] ferredoxin + 8 H+ <=> Enzyme N6-(dihydrolipoyl)lysine + [Fe-S] cluster scaffold protein + 2 Hydrogen sulfide + 4 Fe2+ + 2 L-Methionine + 2 5'-Deoxyadenosine + 2 Oxidized [2Fe-2S] ferredoxin (R12423, EC 2.8.1.8). Catalysed by lipoyl synthase: lipA (LS482_14775).
3. From the substrate of step 1: Octanoyl-[acp] <=> [Glycine cleavage system H]-N6-octanoyl-L-lysine. Octanoyl-[acp] + Glycine cleavage system H <=> [Glycine cleavage system H]-N6-octanoyl-L-lysine + Acyl-carrier protein (R12428, EC 2.3.1.181). Catalysed by lipoyl(octanoyl) transferase: lipB.
4. [Glycine cleavage system H]-N6-octanoyl-L-lysine <=> Dihydrolipoylprotein. [Glycine cleavage system H]-N6-octanoyl-L-lysine + [Fe-S] cluster scaffold protein carrying a [4Fe-4S]2+ cluster + 2 S-Adenosyl-L-methionine + 2 Reduced [2Fe-2S] ferredoxin + 8 H+ <=> Dihydrolipoylprotein + [Fe-S] cluster scaffold protein + 2 Hydrogen sulfide + 4 Fe2+ + 2 L-Methionine + 2 5'-Deoxyadenosine + 2 Oxidized [2Fe-2S] ferredoxin (R12424, EC 2.8.1.8). Catalysed by lipoyl synthase: lipA.

## Reaction sequence 20
1. Dimethylallyl diphosphate + Isopentenyl diphosphate <=> Geranyl diphosphate. Dimethylallyl diphosphate + Isopentenyl diphosphate <=> Diphosphate + Geranyl diphosphate (R01658, EC 2.5.1.1). Catalysed by geranylgeranyl diphosphate synthase, type II: LS482_05115.
2. Geranyl diphosphate + Isopentenyl diphosphate <=> trans,trans-Farnesyl diphosphate. Geranyl diphosphate + Isopentenyl diphosphate <=> Diphosphate + trans,trans-Farnesyl diphosphate (R02003, EC 2.5.1.10). Catalysed by geranylgeranyl diphosphate synthase, type II: LS482_05115.
3. trans,trans-Farnesyl diphosphate + Isopentenyl diphosphate <=> Geranylgeranyl diphosphate. trans,trans-Farnesyl diphosphate + Isopentenyl diphosphate <=> Diphosphate + Geranylgeranyl diphosphate (R02061, EC 2.5.1.29). Catalysed by geranylgeranyl diphosphate synthase, type II: LS482_05115.

## Reaction sequence 21 (genes listed for only part of it)
1. L-Valine <=> 3-Methyl-2-oxobutanoic acid. Reaction R01214 (LS482_04045, LS482_19345), as in step 5 of reaction sequence 2.
2. 3-Methyl-2-oxobutanoic acid <=> 2-Dehydropantoate. 5,10-Methylenetetrahydrofolate + 3-Methyl-2-oxobutanoic acid + H2O <=> Tetrahydrofolate + 2-Dehydropantoate (R01226, EC 2.1.2.11). Catalysed by 3-methyl-2-oxobutanoate hydroxymethyltransferase: panB (LS482_21500).
3. 2-Dehydropantoate <=> (R)-Pantoate. Reaction R02472.
4. New starting compound: L-Aspartate <=> beta-Alanine. Reaction R00489.
5. (R)-Pantoate + beta-Alanine <=> Pantothenate. ATP + (R)-Pantoate + beta-Alanine <=> AMP + Diphosphate + Pantothenate (R02473, EC 6.3.2.1). Catalysed by pantoate--beta-alanine ligase: panC (LS482_10555).

## Reaction sequence 22 (genes listed for only part of it)
1. Pimeloyl-[acyl-carrier protein] <=> 8-Amino-7-oxononanoate. Reaction R10124.
2. New starting compound: Pimeloyl-CoA <=> 8-Amino-7-oxononanoate. Reaction R03210.
3. 8-Amino-7-oxononanoate <=> 7,8-Diaminononanoate. S-Adenosyl-L-methionine + 8-Amino-7-oxononanoate <=> S-Adenosyl-4-methylthio-2-oxobutanoate + 7,8-Diaminononanoate (R03231, EC 2.6.1.62). Catalysed by adenosylmethionine---8-amino-7-oxononanoate aminotransferase: bioA (LS482_07605).
4. 7,8-Diaminononanoate <=> Dethiobiotin. ATP + 7,8-Diaminononanoate + CO2 <=> ADP + Orthophosphate + Dethiobiotin (R03182, EC 6.3.3.3). Catalysed by dethiobiotin synthetase: bioD (LS482_07615).
5. Dethiobiotin <=> Biotin. Dethiobiotin + Sulfur donor + 2 S-Adenosyl-L-methionine + 2 e- + 2 H+ <=> Biotin + 2 L-Methionine + 2 5'-Deoxyadenosine (R01078, EC 2.8.1.6). Catalysed by biotin synthase: bioB (LS482_11110).

## Reaction sequence 23
1. D-Fructose 6-phosphate <=> D-Mannose 6-phosphate. D-Mannose 6-phosphate <=> D-Fructose 6-phosphate (R00772, EC 5.3.1.8). Catalysed by mannose-6-phosphate isomerase: LS482_03675.
2. D-Mannose 6-phosphate <=> D-Mannose 1-phosphate (R01818, EC 5.4.2.8). Catalysed by phosphomannomutase: glmM (LS482_21580).
3. D-Mannose 1-phosphate <=> GDP-mannose. GTP + D-Mannose 1-phosphate <=> Diphosphate + GDP-mannose (R00885, EC 2.7.7.13). Catalysed by mannose-1-phosphate guanylyltransferase: LS482_06280.

## Reaction sequence 24 (genes listed for only part of it)
1. IMP <=> N6-(1,2-Dicarboxyethyl)-AMP. GTP + IMP + L-Aspartate <=> GDP + Orthophosphate + N6-(1,2-Dicarboxyethyl)-AMP (R01135, EC 6.3.4.4). Catalysed by adenylosuccinate synthase: LS482_00860.
2. N6-(1,2-Dicarboxyethyl)-AMP <=> AMP. N6-(1,2-Dicarboxyethyl)-AMP <=> Fumarate + AMP (R01083, EC 4.3.2.2). Catalysed by adenylosuccinate lyase: purB.
3. AMP => ADP. Reaction R00127 or R00333.
4. ADP <=> ATP. Reaction R00331.

## Reaction sequence 25 (genes listed for only part of it)
1. D-Ribulose 5-phosphate <=> D-Arabinose 5-phosphate. Reaction R01530.
2. D-Arabinose 5-phosphate <=> 3-Deoxy-D-manno-octulosonate 8-phosphate. 3-Deoxy-D-manno-octulosonate 8-phosphate + Orthophosphate <=> Phosphoenolpyruvate + D-Arabinose 5-phosphate + H2O (R03254, EC 2.5.1.55). Catalysed by 2-dehydro-3-deoxyphosphooctonate aldolase (KDO 8-P synthase): kdsA (LS482_12180).
3. 3-Deoxy-D-manno-octulosonate 8-phosphate <=> 3-Deoxy-D-manno-octulosonate. Reaction R03350.
4. 3-Deoxy-D-manno-octulosonate <=> CMP-3-deoxy-D-manno-octulosonate. CTP + 3-Deoxy-D-manno-octulosonate <=> Diphosphate + CMP-3-deoxy-D-manno-octulosonate (R03351, EC 2.7.7.38). Catalysed by 3-deoxy-manno-octulosonate cytidylyltransferase (CMP-KDO synthetase): kdsB (LS482_01790).

## Reaction sequence 26 (genes listed for only part of it)
1. Palmitoyl-CoA <=> trans-Hexadec-2-enoyl-CoA. Palmitoyl-CoA + FAD <=> trans-Hexadec-2-enoyl-CoA + FADH2 (R01279, EC 1.3.3.6). Catalysed by acyl-CoA oxidase: LS482_11370.
2. trans-Hexadec-2-enoyl-CoA <=> (S)-3-Hydroxyhexadecanoyl-CoA. Reaction R04738.
3. (S)-3-Hydroxyhexadecanoyl-CoA <=> 3-Oxopalmitoyl-CoA. (S)-3-Hydroxyhexadecanoyl-CoA + NAD+ <=> 3-Oxopalmitoyl-CoA + NADH + H+ (R04737, EC 1.1.1.35). Catalysed by 3-hydroxyacyl-CoA dehydrogenase: LS482_21120.
4. 3-Oxopalmitoyl-CoA <=> Tetradecanoyl-CoA + Acetyl-CoA. Tetradecanoyl-CoA + Acetyl-CoA <=> CoA + 3-Oxopalmitoyl-CoA (R03991, EC 2.3.1.16). Catalysed by acetyl-CoA acyltransferase: LS482_21130.
5. Tetradecanoyl-CoA <=> trans-Tetradec-2-enoyl-CoA. Tetradecanoyl-CoA + FAD <=> trans-Tetradec-2-enoyl-CoA + FADH2 (R03990, EC 1.3.3.6). Catalysed by acyl-CoA oxidase: LS482_11370.
6. trans-Tetradec-2-enoyl-CoA <=> (S)-3-Hydroxytetradecanoyl-CoA. Reaction R04740.
7. (S)-3-Hydroxytetradecanoyl-CoA <=> 3-Oxotetradecanoyl-CoA. (S)-3-Hydroxytetradecanoyl-CoA + NAD+ <=> 3-Oxotetradecanoyl-CoA + NADH (R04739, EC 1.1.1.35). Catalysed by 3-hydroxyacyl-CoA dehydrogenase: LS482_21120.
8. 3-Oxotetradecanoyl-CoA <=> Lauroyl-CoA + Acetyl-CoA. Lauroyl-CoA + Acetyl-CoA <=> CoA + 3-Oxotetradecanoyl-CoA (R03858, EC 2.3.1.16). Catalysed by acetyl-CoA acyltransferase: LS482_21130.
9. Lauroyl-CoA <=> 2-trans-Dodecenoyl-CoA. Lauroyl-CoA + FAD <=> 2-trans-Dodecenoyl-CoA + FADH2 (R03857, EC 1.3.3.6). Catalysed by acyl-CoA oxidase: LS482_11370.
10. 2-trans-Dodecenoyl-CoA <=> (S)-3-Hydroxydodecanoyl-CoA. Reaction R04170.
11. (S)-3-Hydroxydodecanoyl-CoA <=> 3-Oxododecanoyl-CoA. (S)-3-Hydroxydodecanoyl-CoA + NAD+ <=> 3-Oxododecanoyl-CoA + NADH + H+ (R04741, EC 1.1.1.35). Catalysed by 3-hydroxyacyl-CoA dehydrogenase: LS482_21120.
12. 3-Oxododecanoyl-CoA <=> Decanoyl-CoA + Acetyl-CoA. Decanoyl-CoA + Acetyl-CoA <=> CoA + 3-Oxododecanoyl-CoA (R04742, EC 2.3.1.16). Catalysed by acetyl-CoA acyltransferase: LS482_21130.
13. Decanoyl-CoA <=> trans-Dec-2-enoyl-CoA. Decanoyl-CoA + FAD <=> trans-Dec-2-enoyl-CoA + FADH2 (R04754, EC 1.3.3.6). Catalysed by acyl-CoA oxidase: LS482_11370.
14. trans-Dec-2-enoyl-CoA <=> (S)-Hydroxydecanoyl-CoA. Reaction R04744.
15. (S)-Hydroxydecanoyl-CoA <=> 3-Oxodecanoyl-CoA. (S)-Hydroxydecanoyl-CoA + NAD+ <=> 3-Oxodecanoyl-CoA + NADH + H+ (R04743, EC 1.1.1.35). Catalysed by 3-hydroxyacyl-CoA dehydrogenase: LS482_21120.
16. 3-Oxodecanoyl-CoA <=> Octanoyl-CoA + Acetyl-CoA. Octanoyl-CoA + Acetyl-CoA <=> CoA + 3-Oxodecanoyl-CoA (R03778, EC 2.3.1.16). Catalysed by acetyl-CoA acyltransferase: LS482_21130.
17. Octanoyl-CoA <=> trans-Oct-2-enoyl-CoA. Octanoyl-CoA + FAD <=> trans-Oct-2-enoyl-CoA + FADH2 (R03777, EC 1.3.3.6). Catalysed by acyl-CoA oxidase: LS482_11370.
18. trans-Oct-2-enoyl-CoA <=> (S)-3-Hydroxyoctanoyl-CoA. Reaction R04746.
19. (S)-3-Hydroxyoctanoyl-CoA <=> 3-Oxooctanoyl-CoA. (S)-3-Hydroxyoctanoyl-CoA + NAD+ <=> 3-Oxooctanoyl-CoA + NADH + H+ (R04745, EC 1.1.1.35). Catalysed by 3-hydroxyacyl-CoA dehydrogenase: LS482_21120.
20. 3-Oxooctanoyl-CoA <=> Hexanoyl-CoA + Acetyl-CoA. Hexanoyl-CoA + Acetyl-CoA <=> CoA + 3-Oxooctanoyl-CoA (R04747, EC 2.3.1.16). Catalysed by acetyl-CoA acyltransferase: LS482_21130.
21. Hexanoyl-CoA <=> trans-Hex-2-enoyl-CoA. Hexanoyl-CoA + FAD <=> trans-Hex-2-enoyl-CoA + FADH2 (R04751, EC 1.3.3.6). Catalysed by acyl-CoA oxidase: LS482_11370.
22. trans-Hex-2-enoyl-CoA <=> (S)-Hydroxyhexanoyl-CoA. Reaction R04749.
23. (S)-Hydroxyhexanoyl-CoA <=> 3-Oxohexanoyl-CoA. (S)-Hydroxyhexanoyl-CoA + NAD+ <=> 3-Oxohexanoyl-CoA + NADH + H+ (R04748, EC 1.1.1.35). Catalysed by 3-hydroxyacyl-CoA dehydrogenase: LS482_21120.
24. 3-Oxohexanoyl-CoA <=> Butanoyl-CoA + Acetyl-CoA. Acetyl-CoA + Butanoyl-CoA <=> CoA + 3-Oxohexanoyl-CoA (R01177, EC 2.3.1.16, 2.3.1.9). Catalysed by acetyl-CoA C-acetyltransferase: LS482_00405; acetyl-CoA acyltransferase: LS482_21130.
25. Butanoyl-CoA <=> Crotonoyl-CoA. Butanoyl-CoA + FAD <=> FADH2 + Crotonoyl-CoA (R01175, EC 1.3.3.6). Catalysed by acyl-CoA oxidase: LS482_11370.
26. Crotonoyl-CoA <=> (S)-3-Hydroxybutanoyl-CoA. Reaction R03026.
27. (S)-3-Hydroxybutanoyl-CoA <=> Acetoacetyl-CoA. (S)-3-Hydroxybutanoyl-CoA + NAD+ <=> Acetoacetyl-CoA + NADH + H+ (R01975, EC 1.1.1.35). Catalysed by 3-hydroxyacyl-CoA dehydrogenase: LS482_21120.
28. Acetoacetyl-CoA <=> Acetyl-CoA. 2 Acetyl-CoA <=> CoA + Acetoacetyl-CoA (R00238, EC 2.3.1.16, 2.3.1.9). Catalysed by acetyl-CoA C-acetyltransferase: LS482_00405; acetyl-CoA acyltransferase: LS482_21130.

## Reaction sequence 27 (genes listed for only part of it)
1. beta-D-Glucose 6-phosphate <=> D-Glucono-1,5-lactone 6-phosphate. Reaction R02736 or R10907.
2. D-Glucono-1,5-lactone 6-phosphate <=> 6-Phospho-D-gluconate. D-Glucono-1,5-lactone 6-phosphate + H2O <=> 6-Phospho-D-gluconate (R02035, EC 3.1.1.31). Catalysed by 6-phosphogluconolactonase: LS482_01905.
3. 6-Phospho-D-gluconate <=> D-Ribulose 5-phosphate. 6-Phospho-D-gluconate + NADP+ <=> D-Ribulose 5-phosphate + CO2 + NADPH + H+ (R01528, EC 1.1.1.44). Catalysed by 6-phosphogluconate dehydrogenase: gndA (LS482_08420). Alternatively: 6-Phospho-D-gluconate + NAD+ <=> D-Ribulose 5-phosphate + CO2 + NADH + H+ (R10221, EC 1.1.1.343). Catalysed by 6-phosphogluconate dehydrogenase: gndA.
4. D-Ribulose 5-phosphate <=> D-Xylulose 5-phosphate. Reaction R01529 (rpe), as in step 4 of reaction sequence 11.
5. From the product of step 3: D-Ribulose 5-phosphate <=> D-Ribose 5-phosphate. Reaction R01056 (rpiB), as in step 5 of reaction sequence 11.
6. D-Ribose 5-phosphate + D-Xylulose 5-phosphate <=> Sedoheptulose 7-phosphate + D-Glyceraldehyde 3-phosphate. Reaction R01641 (LS482_15365), as in step 3 of reaction sequence 11.
7. Sedoheptulose 7-phosphate + D-Glyceraldehyde 3-phosphate <=> D-Erythrose 4-phosphate + D-Fructose 6-phosphate. Reaction R08575 (fsa), as in step 2 of reaction sequence 11.
8. D-Erythrose 4-phosphate + D-Xylulose 5-phosphate <=> D-Fructose 6-phosphate + D-Glyceraldehyde 3-phosphate. Reaction R01067 (LS482_15365), as in step 1 of reaction sequence 11.
9. D-Fructose 6-phosphate <=> alpha-D-Glucose 6-phosphate. alpha-D-Glucose 6-phosphate <=> D-Fructose 6-phosphate (R13199, EC 5.3.1.9). Catalysed by glucose-6-phosphate isomerase: pgi (LS482_07645).
10. alpha-D-Glucose 6-phosphate <=> beta-D-Glucose 6-phosphate (R02739, EC 5.3.1.9). Catalysed by glucose-6-phosphate isomerase: pgi.

## Reaction sequence 28 (genes listed for only part of it)
1. GTP <=> Formamidopyrimidine nucleoside triphosphate. GTP + H2O <=> Formamidopyrimidine nucleoside triphosphate (R00428, EC 3.5.4.16). Catalysed by GTP cyclohydrolase IA: folE (LS482_00535), folE (LS482_04355).
2. Formamidopyrimidine nucleoside triphosphate <=> 2,5-Diaminopyrimidine nucleoside triphosphate. Formamidopyrimidine nucleoside triphosphate + H2O <=> 2,5-Diaminopyrimidine nucleoside triphosphate + Formate (R05046, EC 3.5.4.16). Catalysed by GTP cyclohydrolase IA: folE.
3. 2,5-Diaminopyrimidine nucleoside triphosphate <=> 2,5-Diamino-6-(5'-triphosphoryl-3',4'-trihydroxy-2'-oxopentyl)-amino-4-oxopyrimidine (R05048, EC 3.5.4.16). Catalysed by GTP cyclohydrolase IA: folE.
4. 2,5-Diamino-6-(5'-triphosphoryl-3',4'-trihydroxy-2'-oxopentyl)-amino-4-oxopyrimidine <=> 7,8-Dihydroneopterin 3'-triphosphate. 7,8-Dihydroneopterin 3'-triphosphate + H2O <=> 2,5-Diamino-6-(5'-triphosphoryl-3',4'-trihydroxy-2'-oxopentyl)-amino-4-oxopyrimidine (R04639, EC 3.5.4.16). Catalysed by GTP cyclohydrolase IA: folE.
5. 7,8-Dihydroneopterin 3'-triphosphate <=> Dihydroneopterin phosphate. Reaction R04638.
6. Dihydroneopterin phosphate <=> 7,8-Dihydroneopterin. Reaction R04621.
* Alternative to steps 5-6: 7,8-Dihydroneopterin 3'-triphosphate <=> 7,8-Dihydroneopterin. 7,8-Dihydroneopterin 3'-triphosphate + 3 H2O <=> 7,8-Dihydroneopterin + 3 Orthophosphate (R04620, EC 3.1.3.1). Catalysed by alkaline phosphatase: LS482_01060; alkaline phosphatase D: LS482_17730.
7. 7,8-Dihydroneopterin <=> 6-(Hydroxymethyl)-7,8-dihydropterin. 7,8-Dihydroneopterin <=> Glycolaldehyde + 6-(Hydroxymethyl)-7,8-dihydropterin (R03504, EC 4.1.2.25). Catalysed by 7,8-dihydroneopterin aldolase/epimerase/oxygenase: folB (LS482_09260).
8. 6-(Hydroxymethyl)-7,8-dihydropterin <=> 6-Hydroxymethyl-7,8-dihydropterin diphosphate. Reaction R03503.
9. From the product of step 7: 6-(Hydroxymethyl)-7,8-dihydropterin <=> Dihydropteroate. 6-(Hydroxymethyl)-7,8-dihydropterin + 4-Aminobenzoate <=> Dihydropteroate + H2O (R03066, EC 2.5.1.15). Catalysed by dihydropteroate synthase: folP (LS482_17735).
10. From the product of step 8: 6-Hydroxymethyl-7,8-dihydropterin diphosphate <=> Dihydropteroate. 6-Hydroxymethyl-7,8-dihydropterin diphosphate + 4-Aminobenzoate <=> Diphosphate + Dihydropteroate (R03067, EC 2.5.1.15). Catalysed by dihydropteroate synthase: folP.
11. Dihydropteroate <=> Dihydrofolate. ATP + Dihydropteroate + L-Glutamate <=> ADP + Orthophosphate + Dihydrofolate (R02237, EC 6.3.2.12, 6.3.2.17). Catalysed by dihydrofolate synthase / folylpolyglutamate synthase: LS482_06525.
12. Dihydrofolate <=> Tetrahydrofolate. Reaction R00936 or R00939.

## Reaction sequence 29 (genes listed for only part of it)
1. alpha-D-Glucose <=> alpha-D-Glucose 6-phosphate. Reaction R01786 or R02189 or R09085.
2. alpha-D-Glucose 6-phosphate <=> D-Fructose 6-phosphate. Reaction R13199 (pgi), as in step 9 of reaction sequence 27.
3. D-Fructose 6-phosphate <=> D-Fructose 1,6-bisphosphate. ATP + D-Fructose 6-phosphate <=> ADP + D-Fructose 1,6-bisphosphate (R00756, EC 2.7.1.11). Catalysed by 6-phosphofructokinase 1: pfkA (LS482_03345), pfkA (LS482_13505).
4. D-Fructose 1,6-bisphosphate <=> Glycerone phosphate + D-Glyceraldehyde 3-phosphate. Reaction R01068 (fbaA), as in step 7 of reaction sequence 8.
5. Glycerone phosphate <=> D-Glyceraldehyde 3-phosphate. Reaction R01015 (tpiA), as in step 6 of reaction sequence 8.
6. D-Glyceraldehyde 3-phosphate <=> 3-Phospho-D-glyceroyl phosphate. Reaction R01061 (gap), as in step 5 of reaction sequence 8.
7. 3-Phospho-D-glyceroyl phosphate <=> 3-Phospho-D-glycerate. Reaction R01512.
8. 3-Phospho-D-glycerate <=> 2-Phospho-D-glycerate. Reaction R01518 (gpmI), as in step 3 of reaction sequence 8.
9. 2-Phospho-D-glycerate <=> Phosphoenolpyruvate. Reaction R00658 (eno), as in step 2 of reaction sequence 8.
10. Phosphoenolpyruvate <=> Pyruvate. ATP + Pyruvate <=> ADP + Phosphoenolpyruvate (R00200, EC 2.7.1.40). Catalysed by pyruvate kinase: pyk (LS482_07005).

## Reaction sequence 30 (genes listed for only part of it)
1. L-Aspartate <=> 4-Phospho-L-aspartate. Reaction R00480 (LS482_06565, thrA), as in step 1 of reaction sequence 5.
2. 4-Phospho-L-aspartate <=> L-Aspartate 4-semialdehyde. Reaction R02291 (LS482_11490), as in step 2 of reaction sequence 5.
3. L-Aspartate 4-semialdehyde <=> L-Homoserine. Reaction R01773 (thrA), as in step 3 of reaction sequence 9. Alternatively: Reaction R01775 (thrA), as in step 3 of reaction sequence 9.
4. L-Homoserine <=> O-Succinyl-L-homoserine. Reaction R01777.
5. O-Succinyl-L-homoserine <=> L-Cystathionine. Reaction R03260.
6. From the product of step 3: L-Homoserine <=> O-Phospho-L-homoserine. Reaction R01771 (LS482_21190), as in step 4 of reaction sequence 9.
7. O-Phospho-L-homoserine <=> L-Cystathionine. Reaction R13363.
8. L-Cystathionine <=> L-Homocysteine. L-Cystathionine + H2O <=> L-Homocysteine + Ammonia + Pyruvate (R01286, EC 4.4.1.13). Catalysed by cysteine-S-conjugate beta-lyase: LS482_07790.
9. L-Homocysteine <=> L-Methionine. 5-Methyltetrahydrofolate + L-Homocysteine <=> Tetrahydrofolate + L-Methionine (R00946, EC 2.1.1.13). Catalysed by 5-methyltetrahydrofolate--homocysteine methyltransferase: metH (LS482_03980), LS482_03985. Alternatively: 5-Methyltetrahydropteroyltri-L-glutamate + L-Homocysteine <=> Tetrahydropteroyltri-L-glutamate + L-Methionine (R04405, EC 2.1.1.14). Catalysed by 5-methyltetrahydropteroyltriglutamate--homocysteine methyltransferase: metE (LS482_15885).

## Reaction sequence 31 (genes listed for only part of it)
1. Acetyl-CoA <=> Pyruvate. Reaction R01196 or R10866.
2. Pyruvate <=> Phosphoenolpyruvate. ATP + Pyruvate + H2O <=> AMP + Phosphoenolpyruvate + Orthophosphate (R00199, EC 2.7.9.2). Catalysed by pyruvate, water dikinase: ppsA (LS482_13425).
3. Phosphoenolpyruvate <=> Oxaloacetate. Orthophosphate + Oxaloacetate <=> H2O + Phosphoenolpyruvate + CO2 (R00345, EC 4.1.1.31). Catalysed by phosphoenolpyruvate carboxylase: LS482_20870.
4. Oxaloacetate <=> (S)-Malate. Reaction R00342 (mdh), as in step 7 of reaction sequence 13.
5. (S)-Malate <=> Fumarate. Reaction R01082 (fumC), as in step 6 of reaction sequence 13.
6. Fumarate <=> Succinate. Reaction R02164 or R00402.
7. Succinate <=> Succinyl-CoA. Reaction R00405 (sucD, sucC), as in step 4 of reaction sequence 13.
8. Succinyl-CoA <=> 2-Oxoglutarate. Reaction R01197.
9. 2-Oxoglutarate <=> Isocitrate. Reaction R00267 (LS482_00465), as in step 3 of reaction sequence 7.
10. Isocitrate <=> cis-Aconitate. Reaction R01900 (LS482_15235), as in step 2 of reaction sequence 7.
11. cis-Aconitate <=> Citrate. Reaction R01325 (LS482_15235), as in step 2 of reaction sequence 7.
12. Citrate <=> (3S)-Citryl-CoA. Reaction R01322.
13. (3S)-Citryl-CoA <=> Oxaloacetate + Acetyl-CoA. Reaction R00354.

## Reaction sequence 32 (genes listed for only part of it)
1. UDP-N-acetyl-alpha-D-glucosamine <=> UDP-3-O-(3-hydroxytetradecanoyl)-N-acetylglucosamine. (3R)-3-Hydroxytetradecanoyl-[acyl-carrier protein] + UDP-N-acetyl-alpha-D-glucosamine <=> Acyl-carrier protein + UDP-3-O-(3-hydroxytetradecanoyl)-N-acetylglucosamine (R04567, EC 2.3.1.129). Catalysed by UDP-N-acetylglucosamine acyltransferase: lpxA (LS482_16900).
2. UDP-3-O-(3-hydroxytetradecanoyl)-N-acetylglucosamine <=> UDP-3-O-(3-hydroxytetradecanoyl)-D-glucosamine. Reaction R04587.
3. UDP-3-O-(3-hydroxytetradecanoyl)-D-glucosamine <=> UDP-2,3-bis(3-hydroxytetradecanoyl)glucosamine. UDP-3-O-(3-hydroxytetradecanoyl)-D-glucosamine + (3R)-3-Hydroxytetradecanoyl-[acyl-carrier protein] <=> UDP-2,3-bis(3-hydroxytetradecanoyl)glucosamine + Acyl-carrier protein (R04550, EC 2.3.1.191). Catalysed by UDP-3-O-[3-hydroxymyristoyl] glucosamine N-acyltransferase: lpxD (LS482_16910).
4. UDP-2,3-bis(3-hydroxytetradecanoyl)glucosamine <=> Lipid X. UDP-2,3-bis(3-hydroxytetradecanoyl)glucosamine + H2O <=> UMP + Lipid X (R04549, EC 3.6.1.54). Catalysed by UDP-2,3-diacylglucosamine hydrolase: LS482_10715.
5. UDP-2,3-bis(3-hydroxytetradecanoyl)glucosamine + Lipid X <=> Lipid A disaccharide. UDP-2,3-bis(3-hydroxytetradecanoyl)glucosamine + Lipid X <=> UDP + Lipid A disaccharide (R04606, EC 2.4.1.182). Catalysed by lipid-A-disaccharide synthase: lpxB (LS482_04795).
6. Lipid A disaccharide <=> 2,3,2'3'-Tetrakis(3-hydroxytetradecanoyl)-D-glucosaminyl-1,6-beta-D-glucosamine 1,4'-bisphosphate. ATP + Lipid A disaccharide <=> ADP + 2,3,2'3'-Tetrakis(3-hydroxytetradecanoyl)-D-glucosaminyl-1,6-beta-D-glucosamine 1,4'-bisphosphate (R04657, EC 2.7.1.130). Catalysed by tetraacyldisaccharide 4'-kinase: lpxK (LS482_14760).
7. 2,3,2'3'-Tetrakis(3-hydroxytetradecanoyl)-D-glucosaminyl-1,6-beta-D-glucosamine 1,4'-bisphosphate <=> 3-Deoxy-D-manno-octulosonyl-lipid IV(A). Reaction R04658.
8. 3-Deoxy-D-manno-octulosonyl-lipid IV(A) <=> KDO2-lipid IVA. Reaction R05074.
9. KDO2-lipid IVA <=> Lauroyl-KDO2-lipid IV(A). Reaction R05146.
10. Lauroyl-KDO2-lipid IV(A) <=> KDO2-lipid A. Reaction R05075.

## Reaction sequence 33 (genes listed for only part of it)
1. L-Glutamate <=> N-Acetyl-L-glutamate. Reaction R00259.
2. N-Acetyl-L-glutamate <=> N-Acetyl-L-glutamate 5-phosphate. ATP + N-Acetyl-L-glutamate <=> ADP + N-Acetyl-L-glutamate 5-phosphate (R02649, EC 2.7.2.8). Catalysed by acetylglutamate kinase: argB (LS482_16785).
3. N-Acetyl-L-glutamate 5-phosphate <=> N-Acetyl-L-glutamate 5-semialdehyde. N-Acetyl-L-glutamate 5-semialdehyde + Orthophosphate + NADP+ <=> N-Acetyl-L-glutamate 5-phosphate + NADPH + H+ (R03443, EC 1.2.1.38). Catalysed by N-acetyl-gamma-glutamyl-phosphate reductase: argC (LS482_16810).
4. N-Acetyl-L-glutamate 5-semialdehyde <=> N-Acetylornithine. Reaction R02283.
5. N-Acetylornithine + Carbamoyl phosphate <=> N-Acetyl-L-citrulline. Reaction R07245.
6. N-Acetyl-L-citrulline <=> L-Citrulline. N-Acetyl-L-citrulline + H2O <=> Acetate + L-Citrulline (R09107, EC 3.5.1.16). Catalysed by acetylornithine deacetylase: LS482_16780.
7. L-Citrulline + L-Aspartate <=> N-(L-Arginino)succinate. ATP + L-Citrulline + L-Aspartate <=> AMP + Diphosphate + N-(L-Arginino)succinate (R01954, EC 6.3.4.5). Catalysed by argininosuccinate synthase: argG (LS482_16815).
8. N-(L-Arginino)succinate <=> L-Arginine + Fumarate. N-(L-Arginino)succinate <=> Fumarate + L-Arginine (R01086, EC 4.3.2.1). Catalysed by argininosuccinate lyase: argH (LS482_16770).

## Reaction sequence 34 (genes listed for only part of it)
1. IMP <=> Xanthosine 5'-phosphate. IMP + NAD+ + H2O <=> Xanthosine 5'-phosphate + NADH + H+ (R01130, EC 1.1.1.205). Catalysed by IMP dehydrogenase: guaB (LS482_03645).
2. Xanthosine 5'-phosphate <=> GMP. ATP + Xanthosine 5'-phosphate + Ammonia <=> AMP + Diphosphate + GMP (R01230, EC 6.3.5.2). Catalysed by GMP synthase (glutamine-hydrolysing): guaA (LS482_15220). Alternatively: ATP + Xanthosine 5'-phosphate + L-Glutamine + H2O <=> AMP + Diphosphate + GMP + L-Glutamate (R01231, EC 6.3.5.2). Catalysed by GMP synthase (glutamine-hydrolysing): guaA.
3. GMP <=> GDP. ATP + GMP <=> ADP + GDP (R00332, EC 2.7.4.8). Catalysed by guanylate kinase: gmk (LS482_06940).
4. GDP <=> GTP. Reaction R00330.

## Reaction sequence 35 (genes listed for only part of it)
1. L-Aspartate <=> Iminoaspartate. L-Aspartate + Oxygen <=> Iminoaspartate + Hydrogen peroxide (R00481, EC 1.4.3.16). Catalysed by L-aspartate oxidase: nadB (LS482_13045).
2. Iminoaspartate <=> Quinolinate. Quinolinate + 2 H2O + Orthophosphate <=> Iminoaspartate + Glycerone phosphate (R04292, EC 2.5.1.72). Catalysed by quinolinate synthase: nadA (LS482_13050).
3. Quinolinate <=> Nicotinate D-ribonucleotide. Nicotinate D-ribonucleotide + Diphosphate + CO2 <=> Quinolinate + 5-Phospho-alpha-D-ribose 1-diphosphate (R03348, EC 2.4.2.19). Catalysed by nicotinate-nucleotide pyrophosphorylase (carboxylating): nadC (LS482_00345).
4. Nicotinate D-ribonucleotide <=> Deamino-NAD+. Reaction R03005.
5. Deamino-NAD+ <=> NAD+. ATP + Deamino-NAD+ + Ammonia <=> AMP + Diphosphate + NAD+ (R00189, EC 6.3.1.5). Catalysed by NAD+ synthase: nadE (LS482_14335).

## Reaction sequence 36 (genes listed for only part of it)
1. Ammonia <=> L-Glutamine. ATP + L-Glutamate + Ammonia <=> ADP + Orthophosphate + L-Glutamine (R00253, EC 6.3.1.2). Catalysed by glutamine synthetase: LS482_16600, LS482_16605.
2. L-Glutamine <=> Carbamoyl phosphate. 2 ATP + L-Glutamine + HCO3- + H2O <=> 2 ADP + Orthophosphate + L-Glutamate + Carbamoyl phosphate (R00575, EC 6.3.5.5). Catalysed by carbamoyl-phosphate synthase large subunit: carB (LS482_18065); carbamoyl-phosphate synthase small subunit: carA (LS482_12830).
3. Carbamoyl phosphate <=> L-Citrulline. Reaction R01398.
4. L-Citrulline <=> N-(L-Arginino)succinate. Reaction R01954 (argG), as in step 7 of reaction sequence 33.
5. N-(L-Arginino)succinate <=> L-Arginine. Reaction R01086 (argH), as in step 8 of reaction sequence 33.
6. L-Arginine <=> CO2 + Ammonia. Reaction R13308.

## Reaction sequence 37 (genes listed for only part of it)
1. D-Glucuronate <=> D-Fructuronate (R01482, EC 5.3.1.12). Catalysed by glucuronate isomerase: uxaC (LS482_16440).
2. D-Fructuronate <=> D-Mannonate. Reaction R02454.
3. D-Mannonate <=> 2-Dehydro-3-deoxy-D-gluconate. D-Mannonate <=> 2-Dehydro-3-deoxy-D-gluconate + H2O (R05606, EC 4.2.1.8). Catalysed by mannonate dehydratase: uxuA (LS482_12505).
4. 2-Dehydro-3-deoxy-D-gluconate <=> 2-Dehydro-3-deoxy-6-phospho-D-gluconate. Reaction R01541.
5. 2-Dehydro-3-deoxy-6-phospho-D-gluconate <=> Pyruvate + D-Glyceraldehyde 3-phosphate. 2-Dehydro-3-deoxy-6-phospho-D-gluconate <=> D-Glyceraldehyde 3-phosphate + Pyruvate (R05605, EC 4.1.2.14). Catalysed by 2-dehydro-3-deoxyphosphogluconate aldolase / (4S)-4-hydroxy-2-oxoglutarate aldolase: LS482_16450.

## Reaction sequence 38
1. Propanoyl-CoA <=> (S)-Methylmalonyl-CoA. ATP + Propanoyl-CoA + HCO3- <=> ADP + Orthophosphate + (S)-Methylmalonyl-CoA (R01859, EC 6.4.1.3). Catalysed by propionyl-CoA carboxylase beta subunit: LS482_04025.
2. (S)-Methylmalonyl-CoA <=> (R)-Methylmalonyl-CoA. (R)-Methylmalonyl-CoA <=> (S)-Methylmalonyl-CoA (R02765, EC 5.1.99.1). Catalysed by methylmalonyl-CoA/ethylmalonyl-CoA epimerase: mce (LS482_09345).
3. (R)-Methylmalonyl-CoA <=> Succinyl-CoA (R00833, EC 5.4.99.2). Catalysed by methylmalonyl-CoA mutase: LS482_02260, scpA (LS482_02270).

## Reaction sequence 39 (genes listed for only part of it)
1. Nitrate <=> Nitrite. Reaction R00798.
2. Nitrite <=> Nitric oxide. Nitric oxide + H2O + Ferricytochrome c <=> Nitrite + Ferrocytochrome c + H+ (R00783, EC 1.7.2.1). Catalysed by nitrite reductase (NO-forming): nirK (LS482_13160). Alternatively: Nitric oxide + H2O + Oxidized azurin <=> Nitrite + Reduced azurin + H+ (R00785, EC 1.7.2.1). Catalysed by nitrite reductase (NO-forming): nirK.
3. Nitric oxide <=> Nitrous oxide. Reaction R00294.
4. Nitrous oxide <=> Nitrogen. Nitrogen + 2 Ferricytochrome c + H2O <=> Nitrous oxide + 2 Ferrocytochrome c + 2 H+ (R02804, EC 1.7.2.4). Catalysed by nitrous-oxide reductase: nosZ (LS482_13080).

## Reaction sequence 40 (genes listed for only part of it)
1. Pyruvate <=> (R)-2-Methylmalate. Reaction R07399.
2. (R)-2-Methylmalate <=> 2-Methylmaleate. (R)-2-Methylmalate <=> 2-Methylmaleate + H2O (R03896, EC 4.2.1.35). Catalysed by 3-isopropylmalate/(R)-2-methylmalate dehydratase large subunit: leuC; 3-isopropylmalate/(R)-2-methylmalate dehydratase small subunit: leuD.
3. 2-Methylmaleate <=> D-erythro-3-Methylmalate. 2-Methylmaleate + H2O <=> D-erythro-3-Methylmalate (R03898, EC 4.2.1.35). Catalysed by 3-isopropylmalate/(R)-2-methylmalate dehydratase large subunit: leuC; 3-isopropylmalate/(R)-2-methylmalate dehydratase small subunit: leuD.
4. D-erythro-3-Methylmalate <=> 2-Oxobutanoate. 2-Oxobutanoate + CO2 + NADH + H+ <=> D-erythro-3-Methylmalate + NAD+ (R00994, EC 1.1.1.85). Catalysed by 3-isopropylmalate dehydrogenase: leuB.

## Reaction sequence 41 (genes listed for only part of it)
1. Acetyl-CoA <=> Malonyl-CoA. ATP + Acetyl-CoA + HCO3- <=> ADP + Orthophosphate + Malonyl-CoA (R00742, EC 6.4.1.2). Catalysed by acetyl-CoA carboxylase, biotin carboxylase subunit: accC (LS482_04020), accC (LS482_10375); acetyl-CoA carboxylase carboxyl transferase subunit alpha: LS482_15385; acetyl-CoA carboxylase carboxyl transferase subunit beta: accD (LS482_03105); acetyl-CoA carboxylase biotin carboxyl carrier protein: accB (LS482_10370).
2. Malonyl-CoA <=> Malonyl-[acyl-carrier protein]. Malonyl-CoA + Acyl-carrier protein <=> CoA + Malonyl-[acyl-carrier protein] (R01626, EC 2.3.1.39). Catalysed by [acyl-carrier-protein] S-malonyltransferase: fabD (LS482_14225).
3. From the substrate of step 1: Acetyl-CoA <=> Acetyl-[acyl-carrier protein]. Reaction R01624.

The pathway described above: Metabolic pathways - Sinomicrobium kalidii
KEGG pathway sinh01100
